Organism: Homo sapiens
Category: Metabolic

Description:
A triglyceride (TG, triacylglycerol, TAG, or triacylglyceride) is an ester derived from glycerol and three fatty acids. Triglycerides are the main constituents of body fat in humans and other animals, as well as vegetable fat. They are also present in the blood to enable the bidirectional transference of adipose fat and blood glucose from the liver, and are a major component of human skin oils. (Wikipedia) De novo biosynthesis of triglycerides is also known as the phosphatidic acid pathway, and it is mainly associated with the liver and adipose tissue. All membrane-localized enzymes are coloured dark green in the image. First, dihydroxyacetone phosphate (or glycerone phosphate) from glycolysis is used by the cytosolic enzyme glycerol-3-phosphate dehydrogenase [NAD(+)] to synthesize sn-glycerol 3-phosphate. Second, the mitochondrial outer membrane enzyme glycerol-3-phosphate acyltransferase esterifies an acyl-group to the sn-1 position of sn-glycerol 3-phosphate to form 1-acyl-sn-glycerol 3-phosphate (lysophosphatidic acid or LPA). The next three steps are localized to the endoplasmic reticulum membrane. The enzyme 1-acyl-sn-glycerol-3-phosphate acyltransferase converts LPA into phosphatidic acid (1,2-diacyl-sn-glycerol 3-phosphate) by esterifying an acyl-group to the sn-2 position of the glycerol backbone. Next, magnesium-dependent phosphatidate phosphatase catalyzes the conversion of phosphatidic acid into diacylglycerol. Last, the enzyme diacylglycerol O-acyltransferase synthesizes triacylglycerol from diacylglycerol and a fatty acyl-CoA.

Reactions:
1. NADH + Dihydroxyacetone phosphate + Hydrogen Ion => NAD + Glycerol 3-phosphate; catalyst: Glycerol-3-phosphate dehydrogenase [NAD(+)], cytoplasmic (GPD1)
2. Isoeicosanoyl-CoA + Glycerol 3-phosphate => Coenzyme A + LPA(i-20:0/0:0); catalyst: Glycerol-3-phosphate acyltransferase 1, mitochondrial (GPAM)
3. LPA(i-20:0/0:0) + Isoheptadecanoyl-CoA => Coenzyme A + PA(i-20:0/i-17:0); catalyst: 1-acyl-sn-glycerol-3-phosphate acyltransferase alpha (AGPAT1)
4. Water + PA(i-20:0/i-17:0) => DG(i-20:0/i-17:0/0:0) + Phosphate; catalyst: Phosphatidate phosphatase LPIN1 (LPIN1)
5. Anteisoheptadecanoyl-CoA + DG(i-20:0/i-17:0/0:0) => Coenzyme A + TG(i-20:0/i-17:0/a-17:0); catalyst: Diacylglycerol O-acyltransferase 1 (DGAT1)

Linked pathways:
Glycolysis via Dihydroxyacetone phosphate

Proteins:
Glycerol-3-phosphate acyltransferase 1, mitochondrial (GPAM, Q9HCL2); Glycerol-3-phosphate dehydrogenase [NAD(+)], cytoplasmic (GPD1, P21695); 1-acyl-sn-glycerol-3-phosphate acyltransferase alpha (AGPAT1, Q99943); Diacylglycerol O-acyltransferase 1 (DGAT1, O75907); Phosphatidate phosphatase LPIN1 (LPIN1, Q14693)

Metabolites:
Anteisoheptadecanoyl-CoA; Coenzyme A; DG(i-20:0/i-17:0/0:0); Dihydroxyacetone phosphate; Glycerol 3-phosphate; Hydrogen Ion; Isoeicosanoyl-CoA; Isoheptadecanoyl-CoA; LPA(i-20:0/0:0); NAD; NADH; PA(i-20:0/i-17:0); Phosphate; TG(i-20:0/i-17:0/a-17:0); Water

References:
PMID 18238778, PMID 21873652, PMID 16214399, PMID 8944226, PMID 24549054, PMID 7772607, PMID 14702039, PMID 17974005

Pathway: De Novo Triacylglycerol Biosynthesis TG(i-20:0/i-17:0/a-17:0) (SMP0040519, PW041423)